Threonine and Lysine Metabolism in Morganella morganii subsp morganii KT
Subsystem of EMBL GEMs Morganella morganii subsp morganii KT, a genome-scale metabolic model of Morganella morganii subsp morganii KT. It holds 14 reactions and 19 genes.
The model file names no subsystems; reactions are grouped by the subsystem or pathway that their identifiers have in BiGG, VMH, KEGG or MetaCyc, so a group may be only a fragment of its pathway.

1. Aspartate kinase (ASPK), EC 2.7.2.4
   L-Aspartate + ATP <=> 4-Phospho-L-aspartate + ADP  (cytosol)
   Genes: WP_004237113.1 or WP_004238279.1 or WP_015422395.1

2. Aspartate-semialdehyde dehydrogenase (ASAD), EC 1.2.1.11
   L-Aspartate 4-semialdehyde + Nicotinamide adenine dinucleotide phosphate + Phosphate <=> 4-Phospho-L-aspartate + H+ + Nicotinamide adenine dinucleotide phosphate - reduced  (cytosol)
   Genes: WP_004235112.1 or WP_015422365.1

3. L-allo-threonine dehydrogenase (ATHRDHr), EC 1.1.1.381
   L-Allo-threonine + Nicotinamide adenine dinucleotide phosphate <=> L-2-Amino-3-oxobutanoate + H+ + Nicotinamide adenine dinucleotide phosphate - reduced  (cytosol)
   Genes: WP_004235596.1 or WP_004239249.1

4. Homoserine dehydrogenase (NADPH) (HSDy), EC 1.1.1.3
   L-Homoserine + Nicotinamide adenine dinucleotide phosphate <=> L-Aspartate 4-semialdehyde + H+ + Nicotinamide adenine dinucleotide phosphate - reduced  (cytosol)
   Genes: WP_004237113.1 or WP_015422395.1

5. Dihydrodipicolinate synthase (DHDPS)
   L-Aspartate 4-semialdehyde + Pyruvate => 2,3-Dihydrodipicolinate + H+ + 2 H2O  (cytosol)
   Genes: WP_004235284.1 or WP_004237012.1

6. Dihydrodipicolinate reductase (NADPH) (DHDPRy), EC 1.3.1.26
   2,3-Dihydrodipicolinate + H+ + Nicotinamide adenine dinucleotide phosphate - reduced => Nicotinamide adenine dinucleotide phosphate + 2,3,4,5-Tetrahydrodipicolinate  (cytosol)
   Genes: WP_004237137.1

7. Tetrahydrodipicolinate succinylase (THDPS), EC 2.3.1.117
   H2O + Succinyl-CoA + 2,3,4,5-Tetrahydrodipicolinate => Coenzyme A + N-Succinyl-2-L-amino-6-oxoheptanedioate  (cytosol)
   Genes: WP_004237218.1

8. Succinyldiaminopimelate transaminase (SDPTA), EC 2.6.1.17
   2-Oxoglutarate + N-Succinyl-LL-2,6-diaminoheptanedioate <=> L-Glutamate + N-Succinyl-2-L-amino-6-oxoheptanedioate  (cytosol)
   Genes: WP_004236518.1

9. Homoserine kinase (HSK), EC 2.7.1.39
   ATP + L-Homoserine => ADP + H+ + O-Phospho-L-homoserine  (cytosol)
   Genes: WP_004236526.1 or WP_004242121.1

10. Threonine synthase (THRS), EC 4.2.3.1
   H2O + O-Phospho-L-homoserine => Phosphate + L-Threonine  (cytosol)
   Genes: WP_004237115.1

11. Phospho-L-threonine phosphatase (periplasmic) (PTHRpp), EC 3.1.3
   H2O + L-Threonine O-3-phosphate => Phosphate + L-Threonine  (periplasm)
   Genes: WP_004235840.1

12. Succinyl-diaminopimelate desuccinylase (SDPDS), EC 3.5.1.18
   H2O + N-Succinyl-LL-2,6-diaminoheptanedioate => LL-2,6-Diaminoheptanedioate + Succinate  (cytosol)
   Genes: WP_004235321.1

13. Diaminopimelate epimerase (DAPE), EC 5.1.1.7
   LL-2,6-Diaminoheptanedioate <=> Meso-2,6-Diaminoheptanedioate  (cytosol)
   Genes: WP_004234433.1

14. Diaminopimelate decarboxylase (DAPDC), EC 4.1.1.20
   Meso-2,6-Diaminoheptanedioate + H+ => CO2 + L-Lysine  (cytosol)
   Genes: WP_004237839.1

Genes: WP_004235112.1, WP_015422365.1, WP_004237113.1, WP_004238279.1, WP_015422395.1, WP_004235596.1, WP_004239249.1, WP_004237839.1, WP_004234433.1, WP_004237137.1, WP_004235284.1, WP_004237012.1, WP_004236526.1, WP_004242121.1, WP_004235840.1, WP_004235321.1, WP_004236518.1, WP_004237218.1, WP_004237115.1